Cardiolipin Biosynthesis CL(18:3(9Z,12Z,15Z)/20:0/22:1(13Z)/22:1(13Z)) (SMP0099883, PW100906)

Organism: Drosophila melanogaster
Category: Metabolic

Summary
Cardiolipin (CL) is an important component of the inner mitochondrial membrane where it constitutes about 20% of the total lipid composition. It is essential for the optimal function of numerous enzymes that are involved in mitochondrial energy metabolism (Wikipedia). Cardiolipin biosynthesis occurs mainly in the mitochondria, but there also exists an alternative synthesis route for CDP-diacylglycerol that takes place in the endoplasmic reticulum. This second route may supplement this pathway. All membrane-localized enzymes are coloured dark green in the image. First, dihydroxyacetone phosphate (or glycerone phosphate) from glycolysis is used by the cytosolic enzyme glycerol-3-phosphate dehydrogenase [NAD(+)] to synthesize sn-glycerol 3-phosphate. Second, the mitochondrial outer membrane enzyme glycerol-3-phosphate acyltransferase esterifies an acyl-group to the sn-1 position of sn-glycerol 3-phosphate to form 1-acyl-sn-glycerol 3-phosphate (lysophosphatidic acid or LPA). Third, the enzyme 1-acyl-sn-glycerol-3-phosphate acyltransferase converts LPA into phosphatidic acid (PA or 1,2-diacyl-sn-glycerol 3-phosphate) by esterifying an acyl-group to the sn-2 position of the glycerol backbone. PA is then transferred to the inner mitochondrial membrane to continue cardiolipin synthesis. Fourth, magnesium-dependent phosphatidate cytidylyltransferase catalyzes the conversion of PA into CDP-diacylglycerol. Fifth, CDP-diacylglycerol--glycerol-3-phosphate 3-phosphatidyltransferase synthesizes phosphatidylglycerophosphate (PGP). Sixth, phosphatidylglycerophosphatase and protein-tyrosine phosphatase dephosphorylates PGP to form phosphatidylglycerol (PG). Last, cardiolipin synthase catalyzes the synthesis of cardiolipin by transferring a phosphatidyl group from a second CDP-diacylglycerol to PG. It requires a divalent metal cation cofactor.

Reactions and transport
1. NADH + Dihydroxyacetone phosphate + Hydrogen Ion => NAD + Glycerol 3-phosphate; enzyme: Glycerol-3-phosphate dehydrogenase [NAD(+)], cytoplasmic (Gpdh)
2. alpha-Linolenoyl-CoA + Glycerol 3-phosphate => Coenzyme A + LPA(18:3(9Z,12Z,15Z)/0:0); enzyme: BcDNA.GH07066 (mino)
3. Eicosanoyl-CoA + LPA(18:3(9Z,12Z,15Z)/0:0) => Coenzyme A + PA(18:3(9Z,12Z,15Z)/20:0); enzyme: 1-acyl-sn-glycerol-3-phosphate acyltransferase (Agpat1)
4. Transport: PA(18:3(9Z,12Z,15Z)/20:0) [Mitochondrial Outer Membrane] => PA(18:3(9Z,12Z,15Z)/20:0) [Mitochondrial Inner Membrane]
5. PA(18:3(9Z,12Z,15Z)/20:0) + Cytidine triphosphate => CDP-DG(18:3(9Z,12Z,15Z)/20:0) + Pyrophosphate; enzyme: Phosphatidate cytidylyltransferase (CdsA-RA); EC 2.7.7.41
6. CDP-DG(18:3(9Z,12Z,15Z)/20:0) + Glycerol 3-phosphate => Cytidine monophosphate + PGP(18:3(9Z,12Z,15Z)/20:0); enzyme: CDP-diacylglycerol--glycerol-3-phosphate 3-phosphatidyltransferase (PL D); EC 2.7.8.5
7. Water + PGP(18:3(9Z,12Z,15Z)/20:0) => PG(18:3(9Z,12Z,15Z)/20:0) + Phosphate; enzyme: Phosphatidylglycerophosphatase and protein-tyrosine phosphatase 1 (PTPMT1)
8. CDP-DG(22:1(13Z)/22:1(13Z)) + PG(18:3(9Z,12Z,15Z)/20:0) => CL(18:3(9Z,12Z,15Z)/20:0/22:1(13Z)/22:1(13Z)) + Cytidine monophosphate; enzyme: Probable cardiolipin synthase (CMP-forming) (CLS)

Linked pathways
Glycolysis via Dihydroxyacetone phosphate

Proteins
Phosphatidate cytidylyltransferase (CdsA-RA, B6IDT4); BcDNA.GH07066 (mino, Q9Y137); 1-acyl-sn-glycerol-3-phosphate acyltransferase (Agpat1, Q9VYJ4); Glycerol-3-phosphate dehydrogenase [NAD(+)], cytoplasmic (Gpdh, Q9VML0); CDP-diacylglycerol--glycerol-3-phosphate 3-phosphatidyltransferase (PL D, Q9VE36); Phosphatidylglycerophosphatase and protein-tyrosine phosphatase 1 (PTPMT1, Q9VCI6); Probable cardiolipin synthase (CMP-forming) (CLS, Q9VBN4)

Metabolites
CDP-DG(18:3(9Z,12Z,15Z)/20:0); CDP-DG(22:1(13Z)/22:1(13Z)); CL(18:3(9Z,12Z,15Z)/20:0/22:1(13Z)/22:1(13Z)); Coenzyme A; Cytidine monophosphate; Cytidine triphosphate; Dihydroxyacetone phosphate; Eicosanoyl-CoA; Glycerol 3-phosphate; Hydrogen Ion; LPA(18:3(9Z,12Z,15Z)/0:0); NAD; NADH; PA(18:3(9Z,12Z,15Z)/20:0); PG(18:3(9Z,12Z,15Z)/20:0); PGP(18:3(9Z,12Z,15Z)/20:0); Phosphate; Pyrophosphate; Water; alpha-Linolenoyl-CoA